# Carbapenem biosynthesis - Calothrix sp. PCC 6303
KEGG pathway calt00332
Organism: Calothrix sp. PCC 6303 (Prokaryotes > Bacteria > Cyanobacteriota > Calothrix)
Derived from the reference map by orthology, which does not show that the pathway is active here.
Class: Metabolism > Biosynthesis of other secondary metabolites

Carbapenems are broad-spectrum beta-lactam antibiotics, which are often considered as the antibiotics of last resort. A naturally occurring carbapenem, thienamycin, was first discovered in Streptomyces cattleya. This diagram shows how a simple carbapenem, carbapenem-3-carboxylate, is synthesized from malonyl-CoA and pyrroline-5-carboxylate. For structurally complex carbapenems, such as thienamycin, olivanic acid, epi-thienamycin and carbapenems of the OA-6129 group, uncertainty remains about the mechanism and timing for the inversion of the C-5 carbapenam bridgehead, the desaturation of the C-2/C-3 bond and the attachment of the C-2 and C-6 side chains.

## Reactions
* L-Glutamate => L-Glutamyl 5-phosphate. ATP + L-Glutamate <=> ADP + L-Glutamyl 5-phosphate (R00239, EC 2.7.2.11). Catalysed by glutamate 5-kinase: Cal6303_5471.
* L-Glutamyl 5-phosphate => L-Glutamate 5-semialdehyde. L-Glutamate 5-semialdehyde + Orthophosphate + NADP+ <=> L-Glutamyl 5-phosphate + NADPH + H+ (R03313, EC 1.2.1.41). Catalysed by glutamate-5-semialdehyde dehydrogenase: Cal6303_1449, Cal6303_4473.
